SRR9205936.asm1 (Gibbons-Lab/2021_microbiome_course_data): Energy Production and Conversion
Organism: an organism or community that the file does not name
6 reactions and 5 genes.
The model file names no subsystems; reactions are grouped by the subsystem or pathway that their identifiers have in BiGG, VMH, KEGG or MetaCyc, so a group may be only a fragment of its pathway.

reaction | equation | compartment | EC | gene rule | PMID
Acetyl-CoA synthetase | Acetate + ATP + Coenzyme A => Acetyl-CoA + AMP + Diphosphate | cytosol | - | k141_3_25 | -
Isocitrate:NADP+ oxidoreductase (decarboxylating) | Isocitrate + Nicotinamide adenine dinucleotide phosphate <=> H+ + Nicotinamide adenine dinucleotide phosphate - reduced + Oxalosuccinate | cytosol | - | k141_66_64 | -
Oxalosuccinate carboxy-lyase (2-oxoglutarate-forming) | H+ + Oxalosuccinate => 2-Oxoglutarate + CO2 | cytosol | - | k141_66_64 | -
Phosphofructokinase (s7p) | ATP + Sedoheptulose 7-phosphate => ADP + Sedoheptulose 1,7-bisphosphate + H+ | cytosol | - | k141_66_69 | -
D-ribulokinase (reversible) | ATP + D-Ribulose => ADP + D-Ribulose 5-phosphate + H+ | cytosol | - | k141_72_422 | -
Succinate dehydrogenase dehydrogenase (menaquinone 8 as acceptor) | Flavin adenine dinucleotide oxidized + 2 H+ + Menaquinone 7 + Succinate => Flavin adenine dinucleotide reduced + Fumarate + Menaquinol 7 | cytosol | - | k141_25_26 | -